AGORA2 Campylobacter jejuni subsp jejuni HB93 13: Methane metabolism
Organism: Campylobacter jejuni subsp jejuni HB93 13
3 reactions and 2 genes.

1. alpha,beta-Dihydroxyethyl-TPP:formaldehyde glycolaldehydetransferase
   alpha,beta-Dihydroxyethyl-ThDP + formaldehyde ⇌ glycerone + H+ + Thiamine diphosphate  (cytosol)
   Genes: WP_002854719.1

2. D-Xylulose-5-phosphate:formaldehyde glycolaldehydetransferase
   formaldehyde + D-xylulose 5-phosphate(2-) ⇌ glycerone + Glyceraldehyde 3-phosphate  (cytosol)
   Genes: WP_002854719.1

3. 5,10-Methylenetetrahydromethanopterin: NADP+ Oxidoreductase
   5,10-Methylenetetrahydromethanopterin + NADP+ ⇌ 5,10-Methenyl-5,6,7,8-tetrahydromethanopterin + NADPH  (cytosol)
   Genes: WP_002856406.1